One subsystem of 1538463.5 (emmamglass/ProbioticsAndWomensHealth), a genome-scale metabolic model of Nocardia donostiensis: 7 reactions and 29 genes.
The model file names no subsystems; reactions are grouped by the subsystem or pathway that their identifiers have in BiGG, VMH, KEGG or MetaCyc, so a group may be only a fragment of its pathway.
Gene identifiers with a prefix, such as xau:Xaut_1400, appear to be sequence matches in KEGG and can belong to other species.

1. ATP:selenate adenylyltransferase, EC 2.7.7.4
   Selenate + ATP <-> PPi + Adenylylselenate  (cytosol)
   Genes: xau:Xaut_1400 or alus:STSP2_00020 or ncy:NOCYR_1485 or noz:DMB37_38960 or ncy:NOCYR_1484 or gak:X907_0578 or rpt:Rpal_0824 or mno:Mnod_1799 or bbt:BBta_6984 or nah:F5544_20085 or rpd:RPD_1153

2. Hydrogen selenide:NADP+ oxidoreductase, EC 1.8.1.-, 1.8.1.9
   Selenite + 3 NADPH + 4 H+ <-> 3 H2O + 3 NADP + Selenide  (cytosol)
   Genes: myn:MyAD_13165 or hyz:AXW84_19625 or mhad:B586_16720 or tsm:ASU32_13775 or gom:D7316_02706 or mcht:MCHIJ_41150 or ffa:FFWV33_10370 or ncy:NOCYR_5558 or req:REQ_25220

3. Selenide,Water Dikinase, EC 2.7.9.3
   H2O + ATP + Selenide <-> Selenophosphate + Phosphate + AMP + H+  (cytosol)
   Genes: sulz:C1J03_01175 or ncn:BZZ01_28455 or php:PhaeoP97_01217

4. methaneselenol:NADP+ oxidoreductase, EC 1.8.1.9
   Methylselenic acid + 2 NADPH + 3 H+ <-> Methaneselenol + 2 H2O + 2 NADP  (cytosol)
   Genes: myn:MyAD_13165 or hyz:AXW84_19625 or mhad:B586_16720 or tsm:ASU32_13775 or gom:D7316_02706 or mcht:MCHIJ_41150 or ffa:FFWV33_10370 or ncy:NOCYR_5558 or req:REQ_25220

5. O-phosphorylhomoserine phosphate-lyase (adding selenocysteine), EC 2.5.1.48
   O-Phosphorylhomoserine + Selenocysteine <-> Selenocystathionine + Phosphate  (cytosol)
   Genes: ncy:NOCYR_4608

6. Selenocystathionine L-homocysteine-lyase (deaminating), EC 4.4.1.8
   H2O + Selenocystathionine <-> NH3 + Pyruvate + Selenohomocysteine  (cytosol)
   Genes: fno:Fnod_0217

7. 5-methyltetrahydropteroyltri-L-glutamate:L-selenohomocysteine Se-methyltransferase, EC 2.1.1.13, 2.1.1.14
   5-Methyltetrahydropteroyltri-L-glutamate + Selenohomocysteine <-> Selenomethionine + Tetrahydropteroyltri-L-glutamate  (cytosol)
   Genes: ncy:NOCYR_5049 or ncy:NOCYR_3368 or gry:D7I44_01340 or noz:DMB37_10425

Genes: xau:Xaut_1400, alus:STSP2_00020, ncy:NOCYR_1485, noz:DMB37_38960, ncy:NOCYR_1484, gak:X907_0578, rpt:Rpal_0824, mno:Mnod_1799, bbt:BBta_6984, nah:F5544_20085, rpd:RPD_1153, myn:MyAD_13165, hyz:AXW84_19625, mhad:B586_16720, tsm:ASU32_13775, gom:D7316_02706, mcht:MCHIJ_41150, ffa:FFWV33_10370, ncy:NOCYR_5558, req:REQ_25220, ncy:NOCYR_4608, fno:Fnod_0217, sulz:C1J03_01175, ncn:BZZ01_28455, php:PhaeoP97_01217, ncy:NOCYR_5049, ncy:NOCYR_3368, gry:D7I44_01340, noz:DMB37_10425

Subsystem: Selenocompound metabolism